One subsystem of The Consensus Genome-Scale Metabolic Model of Yeast (hongzhonglu/digital_cell_course), a genome-scale metabolic model of Saccharomyces cerevisiae S288C: 22 reactions and 27 genes.

- 5'-S-methyl-5'-thioadenosine + phosphate => adenine + S-methyl-5-thio-alpha-D-ribose 1-phosphate in the cytoplasm. 5'-methylthioadenosine phosphorylase (EC 2.4.2.28), encoded by MEU1. PMID 14506228.
- S-methyl-5-thio-alpha-D-ribose 1-phosphate <=> S-methyl-5-thio-D-ribulose 1-phosphate in the cytoplasm. 5-methylthioribose-1-phosphate isomerase, encoded by MRI1. PMID 14506228.
- S-methyl-5-thio-D-ribulose 1-phosphate => 5-(methylsulfanyl)-2,3-dioxopentyl phosphate + H2O in the cytoplasm. 5-methylthio-5-deoxy-D-ribulose 1-phosphate dehydratase, encoded by MDE1. PMID 14506228. MetaNetX ID curated (PR #220)
- 5-(methylsulfanyl)-2,3-dioxopentyl phosphate + 3 H2O => 4-methylthio-2-oxobutanoate + formate + 6 H+ + phosphate in the cytoplasm. 2,3-diketo-5-methylthio-1-phosphopentane degradation reaction (EC 1.13.11.54, 3.1.3.77), encoded by UTR4 and ADI1. PMID 14506228.
- 4-methylthio-2-oxobutanoate + L-glutamate => 2-oxoglutarate + L-methionine in the cytoplasm. 2-keto-4-methylthiobutyrate transamination, encoded by BAT1 or BAT2 or ARO8 or ARO9. PMID 14506228.
- 2-oxobutanoate + L-glutamate <=> 2-oxoglutarate + 2-aminobutanoate in the cytoplasm. 2-aminobutanoate:2-oxoglutarate aminotransferase (EC 2.6.1.42), no gene assigned. added after the Biolog update (PR #149); 2-aminobutanoate_N Source
- ATP + H2O + L-methionine => diphosphate + phosphate + S-adenosyl-L-methionine in the cytoplasm. methionine adenosyltransferase (EC 2.5.1.6), encoded by SAM2 or SAM1. PMID 194884.
- L-homocysteine + S-adenosyl-L-methionine => H+ + L-methionine + S-adenosyl-L-homocysteine in the cytoplasm. homocysteine S-methyltransferase (EC 2.1.1.10), encoded by MHT1 or SAM4. PMID 11013242.
- H2O + N(alpha)-acetyl-L-methionine <=> acetate + L-methionine in the cytoplasm. N-Acyl-Aliphatic-L-Amino Acid Amidohydrolase (EC 3.5.1.14), no gene assigned. added after the Biolog update (PR #149); N(alpha)-acetyl-L-methionine_S Source
- H2O + S-adenosyl-L-homocysteine => adenosine + L-homocysteine in the cytoplasm. adenosylhomocysteinase (EC 3.3.1.1), encoded by SAH1. PMID 15556636.
- 5-methyltetrahydrofolate + L-homocysteine => L-methionine + THF in the cytoplasm. methionine synthase (EC 2.1.1.14), encoded by MET6. PMID 16083849. model.S(601,584) curated (PR #222)
- hydrogen sulfide + O-succinyl-L-homoserine <=> L-homocysteine + succinate in the cytoplasm. O4-succinyl-L-homoserine:hydrogen sulfide S-(3-amino-3-carboxypropyl)transferase; O-succinyl-L-homoserine succinate-lyase (adding hydrogen sulfide) (EC 2.5.1.-, 2.5.1.48), encoded by STR2 or HSU1 or YML082W. added after the Biolog update (PR #149); rhea:27826;L-methionine_N Source
- L-cysteine + O-succinyl-L-homoserine <=> H+ + L-cystathionine + succinate in the cytoplasm. O-succinylhomoserine lyase (L-cysteine) (EC 4.4.1.1), encoded by HSU1 or YML082W or CYS3. PMID 8511969.
- H2O + L-cystathionine => ammonium + L-homocysteine + pyruvate in the cytoplasm. cystathionine b-lyase (EC 4.4.1.8), encoded by IRC7 or STR3. PMID 10922376.
- H2O + L-cystathionine => 2-oxobutanoate + ammonium + L-cysteine in the cytoplasm. cystathionine g-lyase (EC 4.4.1.1), encoded by CYS3. PMID 1577698.
- L-cysteine + O-acetyl-L-homoserine => acetate + H+ + L-cystathionine in the cytoplasm. cystathionine gamma-synthase (EC 2.5.1.48), encoded by STR2. PMID 10821189.
- coenzyme A + H+ + N-acetyl-L-cysteine <=> acetyl-CoA + L-cysteine in the cytoplasm. Amino-Acid N-Acetyltransferase, no gene assigned. added after the Biolog update (PR #149); bigg:RE2223M;N-acetyl-L-cysteine_S Source
- acetyl-CoA + L-homoserine => coenzyme A + O-acetyl-L-homoserine in the cytoplasm. homoserine O-trans-acetylase (EC 2.3.1.31), encoded by MET2. PMID 16232856.
- acetyl-CoA + L-serine => coenzyme A + O-acetyl-L-serine in the cytoplasm. serine O-acetyltransferase, encoded by ARD1 and NAT1 and NAT5. PMID 8335636.
- S-sulfanyl-[L-cysteine desulfurase] + [disordered-form [Fe-S] cluster scaffold protein] => S-sulfanyl-[cysteine desulfurase]-[disordered-form scaffold protein] complex in the mitochondrion. Iron sulfur cluster assembly protein 2, mitochondrial (Iron sulfur cluster scaffold protein 2), encoded by ISU2 or ISU1. added after new annotation (PR #142)
- H2O + 3-sulfino-L-alanine => H+ + L-alanine + sulphite in the cytoplasm. 3-Sulfino-L-alanine 4-carboxy-lyase (EC 3.13.1.-), no gene assigned. added after the Biolog update (PR #149); rhea:28278;3-sulfino-L-alanine_S Source | model.S(601,3735) curated (PR #222)
- H2O + L-cysteate => ammonium + H+ + pyruvate + sulphite in the cytoplasm. L-cysteate bisulfite-lyase (deaminating) (EC 4.4.1.25), no gene assigned. added after the Biolog update (PR #149); rhea:13441;L-cysteate_S Source | model.S(601,3772) curated (PR #222)

Subsystem: Cysteine and methionine metabolism